One subsystem of Lactobacillus sakei strain J18 (Tjmoutinho/Lactobacillus), a genome-scale metabolic model of Latilactobacillus sakei: 8 reactions and 10 genes.
The model file names no subsystems; reactions are grouped by the subsystem or pathway that their identifiers have in BiGG, VMH, KEGG or MetaCyc, so a group may be only a fragment of its pathway.

- Pyruvate + Malonyl-CoA <=> Acetyl-CoA + Oxaloacetate in the cytosol. Malonyl-CoA:pyruvate carboxytransferase (EC 2.1.3.1), encoded by 1599__SBML_DOTaSBML_DOT__peg_._764.
- Pyruvate + D-methylmalonyl-CoA <=> Oxaloacetate + Propionyl-CoA in the cytosol. (S)-2-Methyl-3-oxopropanoyl-CoA:pyruvate carboxyltransferase (EC 2.1.3.1), encoded by 1599__SBML_DOTaSBML_DOT__peg_._764.
- CoA + 2-Oxobutyrate <=> Formate + Propionyl-CoA in the cytosol. propanoyl-CoA:formate C-propanoyltransferase (EC 2.3.1.-, 2.3.1.54), encoded by 1599__SBML_DOTaSBML_DOT__peg_._786.
- Phosphate + Propionyl-CoA <=> CoA + Propionyl phosphate in the cytosol. propanoyl-CoA:phosphate propanoyltransferase (EC 2.3.1.-, 2.3.1.222, 2.3.1.8), encoded by 1599__SBML_DOTaSBML_DOT__peg_._1149.
- ATP + Propionate <=> ADP + Propionyl phosphate in the cytosol. ATP:propanoate phosphotransferase (EC 2.7.2.1, 2.7.2.15), encoded by 1599__SBML_DOTaSBML_DOT__peg_._1102 or 1599__SBML_DOTaSBML_DOT__peg_._1487 or 1599__SBML_DOTaSBML_DOT__peg_._187.
- Glycerone-phosphate => Phosphate + 2-Oxopropanal in the cytosol. glycerone-phosphate phosphate-lyase (methylglyoxal-forming) (EC 4.2.3.3), encoded by 1599__SBML_DOTaSBML_DOT__peg_._1050.
- NADH + H+ + Propanal <=> NAD + Optal in the cytosol. Propane-1,3-diol:NAD+ 1-oxidoreductase (EC 1.1.1.1, 1.1.1.202), encoded by 1599__SBML_DOTaSBML_DOT__peg_._113.
- NAD + 2-Hydroxybutyrate <=> NADH + H+ + 2-Oxobutyrate in the cytosol. 2-Hydroxybutyrate:NAD+ oxidoreductase (EC 1.1.1.27), encoded by 1599__SBML_DOTaSBML_DOT__peg_._1424 or 1599__SBML_DOTaSBML_DOT__peg_._330.

Genes: 1599__SBML_DOTaSBML_DOT__peg_._764, 1599__SBML_DOTaSBML_DOT__peg_._786, 1599__SBML_DOTaSBML_DOT__peg_._1050, 1599__SBML_DOTaSBML_DOT__peg_._1149, 1599__SBML_DOTaSBML_DOT__peg_._1102, 1599__SBML_DOTaSBML_DOT__peg_._1487, 1599__SBML_DOTaSBML_DOT__peg_._187, 1599__SBML_DOTaSBML_DOT__peg_._113, 1599__SBML_DOTaSBML_DOT__peg_._1424, 1599__SBML_DOTaSBML_DOT__peg_._330

Subsystem: Propanoate metabolism